One subsystem of reduced_model_S42 (LewisLabUCSD/iCHO3K), a genome-scale metabolic model of an organism or community that the file does not name: 9 reactions and 21 genes.

- H+ + o2 + NADPH + dodecanoate (n-c12:0) => h2o + NADP+ + omega hydroxy dodecanoate (n-c12:0) in the cytosol. Fatty acid omega-hydroxylase, encoded by (LOC100767149 or LOC100767921 or LOC100768211 or LOC100768783 or LOC100769255 or LOC100755384 or LOC100773614 or LOC100750743) and Por.
- H+ + o2 + NADPH + tetradecanoate (n-c14:0) => h2o + NADP+ + omega hydroxy tetradecanoate (n-c14:0) in the cytosol. Fatty acid omega-hydroxylase, encoded by LOC100767149 or LOC100767921 or LOC100768211 or LOC100768783 or LOC100750743.
- H+ + o2 + NADPH + hexadecanoate (n-c16:0) => h2o + NADP+ + omega hydroxy hexadecanoate (n-c16:0) in the cytosol. Fatty acid omega-hydroxylase (EC 1.14.13.), encoded by LOC100767149 or LOC100767921 or LOC100768211 or LOC100768783 or LOC100750743.
- H+ + o2 + NADPH + coumarin; 2h-1-benzopyran-2-one => h2o + NADP+ + umbelliferone; 7-hydroxy-2h-1-benzopyran-2-one in the cytosol. cytochrome P450 2A6, encoded by Cyp2a17 or LOC100772358.
- H+ + 0.5 o2 + NADPH + antipyrene c => NADP+ + dmantipyrine c + methanol in the cytosol. cytochrome P450 2C18, encoded by (LOC100754462 or LOC100755851 or LOC100753681 or LOC100750508 or LOC100771066 or LOC100765891) and Por.
- H+ + o2 + NADPH + tolbutamide c => h2o + NADP+ + 4mtolbutamide c in the cytosol. cytochrome P450 2C9, encoded by LOC100754177.
- H+ + o2 + NADPH + debrisoquine c => h2o + NADP+ + 4hdebrisoquine c in the cytosol. cytochrome P450 2D6, encoded by LOC100750508 or LOC100771066 or LOC100751269.
- H+ + o2 + NADPH + naphthalene => h2o + NADP+ + naphthalene epoxide in the cytosol. cytochrome P450 2F1, encoded by LOC100771787.
- o2 + H+ + NADPH + ebastine c => h2o + NADP+ + hydroxylated ebastine in the endoplasmic reticulum. cytochrome p450 4F12/4F2, encoded by LOC100766524.

Genes: LOC100767149, LOC100767921, LOC100768211, LOC100768783, LOC100769255, LOC100755384, LOC100773614, LOC100750743, Por, Cyp2a17, LOC100772358, LOC100754462, LOC100755851, LOC100753681, LOC100750508, LOC100771066, LOC100765891, LOC100754177, LOC100751269, LOC100771787, LOC100766524

Subsystem: CYTOCHROME METABOLISM